Lactobacillus plantarum strain PS128 (Tjmoutinho/Lactobacillus): Purine metabolism
Organism: Lactiplantibacillus plantarum
46 reactions and 43 genes.
The model file names no subsystems; reactions are grouped by the subsystem or pathway that their identifiers have in BiGG, VMH, KEGG or MetaCyc, so a group may be only a fragment of its pathway.

1. ATP phosphohydrolase (protein-secreting) (rxn00062_c), EC 3.6.1.15, 3.6.1.3, 3.6.1.5
   H2O + ATP → ADP + Phosphate + H+  (cytosol)
   Genes: 1590_._148_._peg_._1262 or 1590_._148_._peg_._1623

2. ATP:adenylylsulfate 3'-phosphotransferase (rxn00361_c), EC 2.7.1.25
   ATP + APS ⇌ ADP + 3-phosphoadenylylsulfate + H+  (cytosol)
   Genes: 1590_._148_._peg_._870

3. guanosine-3',5'-bis(diphosphate) 3'-diphosphohydrolase (rxn00242_c), EC 3.1.7.2
   H2O + Guanosine 3',5'-bis(diphosphate) → PPi + GDP  (cytosol)
   Genes: 1590_._148_._peg_._334

4. ATP:AMP phosphotransferase (rxn00097_c), EC 2.7.4.3
   ATP + AMP + H+ ⇌ 2 ADP  (cytosol)
   Genes: 1590_._148_._peg_._1135

5. 2'-Deoxyguanosine 5'-triphosphate:oxydized-thioredoxin 2'-oxidoreductase (rxn05234_c), EC 1.17.4.2
   GTP + trdrd → H2O + dGTP + trdox  (cytosol)
   Genes: 1590_._148_._peg_._2911

6. ATP:dGDP phosphotransferase (rxn01353_c), EC 2.7.4.6
   ATP + dGDP ⇌ ADP + dGTP  (cytosol)
   Genes: 1590_._148_._peg_._1811

7. ATP:deoxyguanosine 5'-phosphotransferase (rxn01444_c), EC 2.7.1.113
   ATP + Deoxyguanosine ⇌ ADP + H+ + dGMP  (cytosol)
   Genes: ((1590_._148_._peg_._1170 or 1590_._148_._peg_._903) and (1590_._148_._peg_._1170 or 1590_._148_._peg_._903)) or (1590_._148_._peg_._1170 or 1590_._148_._peg_._903)

8. ATP:(d)GMP phosphotransferase (rxn01509_c), EC 2.7.4.12, 2.7.4.8
   ATP + H+ + dGMP ⇌ ADP + dGDP  (cytosol)
   Genes: 1590_._148_._peg_._661 or 1590_._148_._peg_._661

9. Adenosine ribohydrolase (rxn00927_c), EC 3.2.2.1, 3.2.2.7, 3.2.2.8
   H2O + Adenosine ⇌ D-Ribose + Adenine  (cytosol)
   Genes: 1590_._148_._peg_._2632

10. Xanthosine ribohydrolase (rxn01545_c), EC 3.2.2.1, 3.2.2.8
   H2O + Xanthosine ⇌ D-Ribose + XAN  (cytosol)
   Genes: 1590_._148_._peg_._2632

11. Inosine ribohydrolase (rxn01299_c), EC 3.2.2.1, 3.2.2.2, 3.2.2.8
   H2O + Inosine ⇌ D-Ribose + HYXN  (cytosol)
   Genes: 1590_._148_._peg_._2632

12. Guanosine ribohydrolase (rxn01226_c), EC 3.2.2.1, 3.2.2.8
   H2O + Guanosine ⇌ D-Ribose + Guanine  (cytosol)
   Genes: 1590_._148_._peg_._2632

13. GMP:diphosphate 5-phospho-alpha-D-ribosyltransferase (rxn00915_c), EC 2.4.2.22, 2.4.2.7, 2.4.2.8
   PRPP + Guanine → PPi + H+ + GMP  (cytosol)
   Genes: 1590_._148_._peg_._1540

14. inosine-5'-phosphate:NADP+ oxidoreductase (aminating) (rxn00837_c), EC 1.6.6.8, 1.7.1.7
   NADPH + 2 H+ + GMP → NADP + NH3 + IMP  (cytosol)
   Genes: 1590_._148_._peg_._3201

15. IMP:L-aspartate ligase (GDP-forming) (rxn00838_c), EC 6.3.4.4
   GTP + L-Aspartate + IMP → Phosphate + GDP + 2 H+ + Adenylosuccinate  (cytosol)
   Genes: 1590_._148_._peg_._3200

16. N6-(1,2-dicarboxyethyl)AMP AMP-lyase (fumarate-forming) (rxn00800_c), EC 4.3.2.2
   Adenylosuccinate ⇌ AMP + Fumarate  (cytosol)
   Genes: 1590_._148_._peg_._3199 or 1590_._148_._peg_._3199

17. 1-(5'-Phosphoribosyl)-5-amino-4-(N-succinocarboxamide)-imidazole AMP-lyase (rxn03136_c), EC 4.3.2.2
   SAICAR ⇌ H+ + Fumarate + AICAR  (cytosol)
   Genes: 1590_._148_._peg_._3199 or 1590_._148_._peg_._3199

18. 10-Formyltetrahydrofolate:5'-phosphoribosyl-5-amino-4-imidazolecarboxamide formyltransferase (rxn03137_c), EC 2.1.2.3
   10-Formyltetrahydrofolate + AICAR ⇌ Tetrahydrofolate + FAICAR  (cytosol)
   Genes: 1590_._148_._peg_._2734 and 1590_._148_._peg_._2734

19. 10-Formyltetrahydrofolate:5'-phosphoribosylglycinamide formyltransferase (rxn03004_c), EC 2.1.2.2
   10-Formyltetrahydrofolate + GAR ⇌ H+ + Tetrahydrofolate + N-Formyl-GAR  (cytosol)
   Genes: 1590_._148_._peg_._2735 or 1590_._148_._peg_._2735

20. 5'-Phosphoribosylformylglycinamide:L-glutamine amido-ligase (ADP-forming) (rxn03084_c), EC 6.3.5.3
   H2O + ATP + L-Glutamine + N-Formyl-GAR → ADP + Phosphate + L-Glutamate + H+ + 5'-Phosphoribosylformylglycinamidine  (cytosol)
   Genes: 1590_._148_._peg_._2738 and 1590_._148_._peg_._2739 and 1590_._148_._peg_._2740

21. 2-(Formamido)-N1-(5-phosphoribosyl)acetamidine cyclo-ligase (ADP-forming) (rxn02937_c), EC 6.3.3.1
   ATP + 5'-Phosphoribosylformylglycinamidine ⇌ ADP + Phosphate + H+ + AIR  (cytosol)
   Genes: 1590_._148_._peg_._2736 or 1590_._148_._peg_._2736

22. IMP 1,2-hydrolase (decyclizing) (rxn00832_c), EC 2.1.2.3, 3.5.4.10
   H2O + IMP ⇌ FAICAR  (cytosol)
   Genes: 1590_._148_._peg_._2734 and 1590_._148_._peg_._2734

23. IMP:NAD+ oxidoreductase (rxn00834_c), EC 1.1.1.205
   H2O + NAD + IMP ⇌ NADH + H+ + XMP  (cytosol)
   Genes: 1590_._148_._peg_._3134

24. ATP:GMP phosphotransferase (rxn00239_c), EC 2.7.4.8
   ATP + H+ + GMP ⇌ ADP + GDP  (cytosol)
   Genes: 1590_._148_._peg_._661 or 1590_._148_._peg_._661

25. IMP:diphosphate phospho-D-ribosyltransferase (rxn00836_c), EC 2.4.2.8
   PRPP + HYXN → PPi + H+ + IMP  (cytosol)
   Genes: 1590_._148_._peg_._1540

26. XMP:pyrophosphate phosphoribosyltransferase (rxn01544_c), EC 2.4.2.22, 2.4.2.8
   PRPP + XAN → PPi + H+ + XMP  (cytosol)
   Genes: 1590_._148_._peg_._1540 or 1590_._148_._peg_._1059

27. Adenine aminohydrolase (rxn00926_c), EC 3.5.4.2
   H2O + H+ + Adenine → NH3 + HYXN  (cytosol)
   Genes: 1590_._148_._peg_._2313

28. AMP:diphosphate phospho-D-ribosyltransferase (rxn00139_c), EC 2.4.2.7, 2.4.2.8
   PRPP + Adenine → PPi + AMP + H+  (cytosol)
   Genes: 1590_._148_._peg_._265 or 1590_._148_._peg_._936

29. 5-phosphoribosylamine:diphosphate phospho-alpha-D-ribosyltransferase (glutamate-amidating) (rxn00790_c), EC 2.4.2.14
   H2O + L-Glutamine + PRPP → PPi + L-Glutamate + H+ + 5-Phosphoribosylamine  (cytosol)
   Genes: 1590_._148_._peg_._2737 or 1590_._148_._peg_._626

30. 5-Phospho-D-ribosylamine:glycine ligase (ADP-forming) (rxn02895_c), EC 6.3.4.13
   ATP + Glycine + 5-Phosphoribosylamine → ADP + Phosphate + H+ + GAR  (cytosol)
   Genes: 1590_._148_._peg_._2733

31. ATP:GDP phosphotransferase (rxn00237_c), EC 2.7.4.6
   ATP + GDP ⇌ ADP + GTP  (cytosol)
   Genes: 1590_._148_._peg_._1811

32. 1-(5-Phosphoribosyl)-5-amino-4-carboxyimidazole:L-aspartate ligase (ADP-forming) (rxn03147_c), EC 6.3.2.6
   ATP + L-Aspartate + 5'-Phosphoribosyl-4-carboxy-5-aminoimidazole → ADP + Phosphate + H+ + SAICAR  (cytosol)
   Genes: 1590_._148_._peg_._2741 or 1590_._148_._peg_._2736

33. ATP:IDP phosphotransferase (rxn00515_c), EC 2.7.4.6
   ATP + IDP ⇌ ADP + ITP  (cytosol)
   Genes: 1590_._148_._peg_._1811

34. ADPribose ribophosphohydrolase (rxn00775_c), EC 3.6.1.-, 3.6.1.13, 3.6.1.21
   H2O + ADPribose → AMP + 2 H+ + ribose-5-phosphate  (cytosol)
   Genes: 1590_._148_._peg_._184

35. ATP:deoxyadenosine 5'-phosphotransferase (rxn01508_c), EC 2.7.1.76
   ATP + Deoxyadenosine ⇌ ADP + H+ + dAMP  (cytosol)
   Genes: (1590_._148_._peg_._1170 or 1590_._148_._peg_._903) and (1590_._148_._peg_._1170 or 1590_._148_._peg_._903)

36. ATP:dAMP phosphotransferase (rxn01127_c), EC 2.7.4.11, 2.7.4.3
   ATP + H+ + dAMP ⇌ ADP + dADP  (cytosol)
   Genes: 1590_._148_._peg_._1135

37. ATP:dADP phosphotransferase (rxn00839_c), EC 2.7.4.6
   ATP + dADP ⇌ ADP + dATP  (cytosol)
   Genes: 1590_._148_._peg_._1811

38. 2'-Deoxyadenosine 5'-diphosphate:oxidized-thioredoxin 2'-oxidoreductase (rxn05231_c), EC 1.17.4.1
   ADP + trdrd → H2O + dADP + trdox  (cytosol)
   Genes: (1590_._148_._peg_._136 or 1590_._148_._peg_._2696) and (1590_._148_._peg_._137 or 1590_._148_._peg_._1457) and (1590_._148_._peg_._138 or 1590_._148_._peg_._139 or 1590_._148_._peg_._1458)

39. ATP:GTP 3'-diphosphotransferase (rxn00303_c), EC 2.7.6.5
   ATP + GTP ⇌ AMP + 2 H+ + Guanosine 5'-triphosphate,3'-diphosphate  (cytosol)
   Genes: 1590_._148_._peg_._334 or (1590_._148_._peg_._151 or 1590_._148_._peg_._1762)

40. 2',3'-Cyclic AMP 3'-nucleotidohydrolase (rxn02521_c), EC 3.1.4.16
   H2O + 2',3'-Cyclic AMP → H+ + 3'-AMP  (cytosol)
   Genes: 1590_._148_._peg_._2274

41. 2',3'-Cyclic GMP 3'-nucleotidohydrolase (rxn03483_c), EC 3.1.4.16
   H2O + 2',3'-Cyclic GMP → H+ + Gp  (cytosol)
   Genes: 1590_._148_._peg_._2274

42. ATP:adenosine 5'-phosphotransferase (rxn00134_c), EC 2.7.1.20, 2.7.1.74
   ATP + Adenosine ⇌ ADP + AMP + H+  (cytosol)
   Genes: 1590_._148_._peg_._752

43. 2'-Deoxyguanosine 5'-diphosphate:oxidized-thioredoxin 2'-oxidoreductase (rxn05233_c), EC 1.17.4.1
   GDP + trdrd → H2O + dGDP + trdox  (cytosol)
   Genes: (1590_._148_._peg_._136 or 1590_._148_._peg_._2696) and (1590_._148_._peg_._137 or 1590_._148_._peg_._1457) and (1590_._148_._peg_._138 or 1590_._148_._peg_._139 or 1590_._148_._peg_._1458)

44. 5-Hydroxyisourate amidohydrolase (rxn04453_c), EC 3.5.2.17
   H2O + 5-Hydroxyisourate → H+ + 5-Hydroxy-2-oxo-4-ureido-2,5-dihydro-1H-imidazole-5-carboxylate  (cytosol)
   Genes: 1590_._148_._peg_._2721

45. rxn04457 (rxn04457_c)
   5-Hydroxy-2-oxo-4-ureido-2,5-dihydro-1H-imidazole-5-carboxylate → CO2 + (R)-Allantoin  (cytosol)

46. 2'-Deoxyadenosine 5'-triphosphate:oxydized-thioredoxin 2'-oxidoreductase (rxn05232_c), EC 1.17.4.2
   ATP + trdrd → H2O + dATP + trdox  (cytosol)
   Genes: 1590_._148_._peg_._2911